Organism: Homo sapiens

Associated metabolites
TG(20:3(5Z,8Z,11Z)/16:0/24:1(15Z)) (PMID 2833496, 22578199); TG(20:3(5Z,8Z,11Z)/16:0/18:2(9Z,12Z)) (PMID 2833496, 22578199); TG(20:3(5Z,8Z,11Z)/16:0/18:3(6Z,9Z,12Z)) (PMID 2833496, 22578199); TG(20:3(5Z,8Z,11Z)/16:0/20:2n6) (PMID 2833496, 22578199); TG(20:3(5Z,8Z,11Z)/16:0/20:3n6) (PMID 2833496, 22578199); TG(20:3(5Z,8Z,11Z)/16:0/20:4(5Z,8Z,11Z,14Z)) (PMID 2833496, 22578199); TG(20:3(5Z,8Z,11Z)/16:0/22:2(13Z,16Z)) (PMID 2833496, 22578199); TG(20:3(5Z,8Z,11Z)/16:0/22:4(7Z,10Z,13Z,16Z)) (PMID 2833496, 22578199); TG(20:3(5Z,8Z,11Z)/16:0/22:5(4Z,7Z,10Z,13Z,16Z)) (PMID 2833496, 22578199); TG(20:3(5Z,8Z,11Z)/16:0/18:3(9Z,12Z,15Z)) (PMID 2833496, 22578199); TG(20:3(5Z,8Z,11Z)/16:0/18:4(6Z,9Z,12Z,15Z)) (PMID 2833496, 22578199); TG(20:3(5Z,8Z,11Z)/16:0/20:4(8Z,11Z,14Z,17Z)) (PMID 2833496, 22578199); TG(20:3(5Z,8Z,11Z)/16:0/20:5(5Z,8Z,11Z,14Z,17Z)) (PMID 2833496, 22578199); TG(20:3(5Z,8Z,11Z)/16:0/22:5(7Z,10Z,13Z,16Z,19Z)) (PMID 2833496, 22578199); TG(20:3(5Z,8Z,11Z)/16:0/22:6(4Z,7Z,10Z,13Z,16Z,19Z)) (PMID 2833496, 22578199); TG(20:3(5Z,8Z,11Z)/16:0/O-18:0) (PMID 2833496, 22578199); TG(20:3(5Z,8Z,11Z)/18:0/20:3(5Z,8Z,11Z)) (PMID 2833496, 22578199); TG(20:3(5Z,8Z,11Z)/18:0/22:1(13Z)) (PMID 2833496, 22578199); TG(20:3(5Z,8Z,11Z)/18:0/24:1(15Z)) (PMID 2833496, 22578199); TG(20:3(5Z,8Z,11Z)/18:0/18:2(9Z,12Z)) (PMID 2833496, 22578199); TG(20:3(5Z,8Z,11Z)/18:0/18:3(6Z,9Z,12Z)) (PMID 2833496, 22578199); TG(20:3(5Z,8Z,11Z)/18:0/20:2n6) (PMID 2833496, 22578199); TG(20:3(5Z,8Z,11Z)/18:0/20:3n6) (PMID 2833496, 22578199); TG(20:3(5Z,8Z,11Z)/18:0/20:4(5Z,8Z,11Z,14Z)) (PMID 2833496, 22578199); TG(20:3(5Z,8Z,11Z)/18:0/22:2(13Z,16Z)) (PMID 2833496, 22578199); TG(20:3(5Z,8Z,11Z)/18:0/22:4(7Z,10Z,13Z,16Z)) (PMID 2833496, 22578199); TG(20:3(5Z,8Z,11Z)/18:0/22:5(4Z,7Z,10Z,13Z,16Z)) (PMID 2833496, 22578199); TG(20:3(5Z,8Z,11Z)/18:0/18:3(9Z,12Z,15Z)) (PMID 2833496, 22578199); TG(20:3(5Z,8Z,11Z)/18:0/18:4(6Z,9Z,12Z,15Z)) (PMID 2833496, 22578199); TG(20:3(5Z,8Z,11Z)/18:0/20:4(8Z,11Z,14Z,17Z)) (PMID 2833496, 22578199); TG(20:3(5Z,8Z,11Z)/18:0/20:5(5Z,8Z,11Z,14Z,17Z)) (PMID 2833496, 22578199); TG(20:3(5Z,8Z,11Z)/18:0/22:5(7Z,10Z,13Z,16Z,19Z)) (PMID 2833496, 22578199); TG(20:3(5Z,8Z,11Z)/18:0/22:6(4Z,7Z,10Z,13Z,16Z,19Z)) (PMID 2833496, 22578199); TG(20:3(5Z,8Z,11Z)/18:0/O-18:0) (PMID 2833496, 22578199); TG(20:3(5Z,8Z,11Z)/20:0/20:3(5Z,8Z,11Z)) (PMID 2833496, 22578199); TG(20:3(5Z,8Z,11Z)/20:0/22:1(13Z)) (PMID 2833496, 22578199); TG(20:3(5Z,8Z,11Z)/20:0/24:1(15Z)) (PMID 2833496, 22578199); TG(20:3(5Z,8Z,11Z)/20:0/18:2(9Z,12Z)) (PMID 2833496, 22578199); TG(20:3(5Z,8Z,11Z)/20:0/18:3(6Z,9Z,12Z)) (PMID 2833496, 22578199); TG(20:3(5Z,8Z,11Z)/20:0/20:2n6) (PMID 2833496, 22578199); TG(20:3(5Z,8Z,11Z)/20:0/20:3n6) (PMID 2833496, 22578199); TG(20:3(5Z,8Z,11Z)/20:0/20:4(5Z,8Z,11Z,14Z)) (PMID 2833496, 22578199); TG(20:3(5Z,8Z,11Z)/20:0/22:2(13Z,16Z)) (PMID 2833496, 22578199); TG(20:3(5Z,8Z,11Z)/20:0/22:4(7Z,10Z,13Z,16Z)) (PMID 2833496, 22578199); TG(20:3(5Z,8Z,11Z)/20:0/22:5(4Z,7Z,10Z,13Z,16Z)) (PMID 2833496, 22578199); TG(20:3(5Z,8Z,11Z)/20:0/18:3(9Z,12Z,15Z)) (PMID 2833496, 22578199); TG(20:3(5Z,8Z,11Z)/20:0/18:4(6Z,9Z,12Z,15Z)) (PMID 2833496, 22578199); TG(20:3(5Z,8Z,11Z)/20:0/20:4(8Z,11Z,14Z,17Z)) (PMID 2833496, 22578199); TG(20:3(5Z,8Z,11Z)/20:0/20:5(5Z,8Z,11Z,14Z,17Z)) (PMID 2833496, 22578199); TG(20:3(5Z,8Z,11Z)/20:0/22:5(7Z,10Z,13Z,16Z,19Z)) (PMID 2833496, 22578199); TG(20:3(5Z,8Z,11Z)/20:0/22:6(4Z,7Z,10Z,13Z,16Z,19Z)) (PMID 2833496, 22578199); TG(20:3(5Z,8Z,11Z)/20:0/O-18:0) (PMID 2833496, 22578199); TG(20:3(5Z,8Z,11Z)/22:0/20:3(5Z,8Z,11Z)) (PMID 2833496, 22578199); TG(20:3(5Z,8Z,11Z)/22:0/22:1(13Z)) (PMID 2833496, 22578199); TG(20:3(5Z,8Z,11Z)/22:0/24:1(15Z)) (PMID 2833496, 22578199); TG(20:3(5Z,8Z,11Z)/22:0/18:2(9Z,12Z)) (PMID 2833496, 22578199); TG(20:3(5Z,8Z,11Z)/22:0/18:3(6Z,9Z,12Z)) (PMID 2833496, 22578199); TG(20:3(5Z,8Z,11Z)/22:0/20:2n6) (PMID 2833496, 22578199); TG(20:3(5Z,8Z,11Z)/22:0/20:3n6) (PMID 2833496, 22578199); TG(20:3(5Z,8Z,11Z)/22:0/20:4(5Z,8Z,11Z,14Z)) (PMID 2833496, 22578199); TG(20:3(5Z,8Z,11Z)/22:0/22:2(13Z,16Z)) (PMID 2833496, 22578199); TG(20:3(5Z,8Z,11Z)/22:0/22:4(7Z,10Z,13Z,16Z)) (PMID 2833496, 22578199); TG(20:3(5Z,8Z,11Z)/22:0/22:5(4Z,7Z,10Z,13Z,16Z)) (PMID 2833496, 22578199); TG(20:3(5Z,8Z,11Z)/22:0/18:3(9Z,12Z,15Z)) (PMID 2833496, 22578199); TG(20:3(5Z,8Z,11Z)/22:0/18:4(6Z,9Z,12Z,15Z)) (PMID 2833496, 22578199); TG(20:3(5Z,8Z,11Z)/22:0/20:4(8Z,11Z,14Z,17Z)) (PMID 2833496, 22578199); TG(20:3(5Z,8Z,11Z)/22:0/20:5(5Z,8Z,11Z,14Z,17Z)) (PMID 2833496, 22578199); TG(20:3(5Z,8Z,11Z)/22:0/22:5(7Z,10Z,13Z,16Z,19Z)) (PMID 2833496, 22578199); TG(20:3(5Z,8Z,11Z)/22:0/22:6(4Z,7Z,10Z,13Z,16Z,19Z)) (PMID 2833496, 22578199); TG(20:3(5Z,8Z,11Z)/22:0/O-18:0) (PMID 2833496, 22578199); TG(20:3(5Z,8Z,11Z)/24:0/20:3(5Z,8Z,11Z)) (PMID 2833496, 22578199); TG(20:3(5Z,8Z,11Z)/24:0/22:1(13Z)) (PMID 2833496, 22578199); TG(20:3(5Z,8Z,11Z)/24:0/24:1(15Z)) (PMID 2833496, 22578199); TG(20:3(5Z,8Z,11Z)/24:0/18:2(9Z,12Z)) (PMID 2833496, 22578199); TG(20:3(5Z,8Z,11Z)/24:0/18:3(6Z,9Z,12Z)) (PMID 2833496, 22578199); TG(20:3(5Z,8Z,11Z)/24:0/20:2n6) (PMID 2833496, 22578199); TG(20:3(5Z,8Z,11Z)/24:0/20:3n6) (PMID 2833496, 22578199); TG(20:3(5Z,8Z,11Z)/24:0/20:4(5Z,8Z,11Z,14Z)) (PMID 2833496, 22578199); TG(20:3(5Z,8Z,11Z)/24:0/22:2(13Z,16Z)) (PMID 2833496, 22578199); TG(20:3(5Z,8Z,11Z)/24:0/22:4(7Z,10Z,13Z,16Z)) (PMID 2833496, 22578199); TG(20:3(5Z,8Z,11Z)/24:0/22:5(4Z,7Z,10Z,13Z,16Z)) (PMID 2833496, 22578199); TG(20:3(5Z,8Z,11Z)/24:0/18:3(9Z,12Z,15Z)) (PMID 2833496, 22578199); TG(20:3(5Z,8Z,11Z)/24:0/18:4(6Z,9Z,12Z,15Z)) (PMID 2833496, 22578199); TG(20:3(5Z,8Z,11Z)/24:0/20:4(8Z,11Z,14Z,17Z)) (PMID 2833496, 22578199); TG(20:3(5Z,8Z,11Z)/24:0/20:5(5Z,8Z,11Z,14Z,17Z)) (PMID 2833496, 22578199); TG(20:3(5Z,8Z,11Z)/24:0/22:5(7Z,10Z,13Z,16Z,19Z)) (PMID 2833496, 22578199); TG(20:3(5Z,8Z,11Z)/24:0/22:6(4Z,7Z,10Z,13Z,16Z,19Z)) (PMID 2833496, 22578199); TG(20:3(5Z,8Z,11Z)/24:0/O-18:0) (PMID 2833496, 22578199); TG(20:3(5Z,8Z,11Z)/14:1(9Z)/20:3(5Z,8Z,11Z)) (PMID 2833496, 22578199); TG(20:3(5Z,8Z,11Z)/14:1(9Z)/22:1(13Z)) (PMID 2833496, 22578199); TG(20:3(5Z,8Z,11Z)/14:1(9Z)/24:1(15Z)) (PMID 2833496, 22578199); TG(20:3(5Z,8Z,11Z)/14:1(9Z)/18:2(9Z,12Z)) (PMID 2833496, 22578199); TG(20:3(5Z,8Z,11Z)/14:1(9Z)/18:3(6Z,9Z,12Z)) (PMID 2833496, 22578199); TG(20:3(5Z,8Z,11Z)/14:1(9Z)/20:2n6) (PMID 2833496, 22578199); TG(20:3(5Z,8Z,11Z)/14:1(9Z)/20:3n6) (PMID 2833496, 22578199); TG(20:3(5Z,8Z,11Z)/14:1(9Z)/20:4(5Z,8Z,11Z,14Z)) (PMID 2833496, 22578199); TG(20:3(5Z,8Z,11Z)/14:1(9Z)/22:2(13Z,16Z)) (PMID 2833496, 22578199); TG(20:3(5Z,8Z,11Z)/14:1(9Z)/22:4(7Z,10Z,13Z,16Z)) (PMID 2833496, 22578199); TG(20:3(5Z,8Z,11Z)/14:1(9Z)/22:5(4Z,7Z,10Z,13Z,16Z)) (PMID 2833496, 22578199); TG(20:3(5Z,8Z,11Z)/14:1(9Z)/18:3(9Z,12Z,15Z)) (PMID 2833496, 22578199); TG(20:3(5Z,8Z,11Z)/14:1(9Z)/18:4(6Z,9Z,12Z,15Z)) (PMID 2833496, 22578199); TG(20:3(5Z,8Z,11Z)/14:1(9Z)/20:4(8Z,11Z,14Z,17Z)) (PMID 2833496, 22578199); TG(20:3(5Z,8Z,11Z)/14:1(9Z)/20:5(5Z,8Z,11Z,14Z,17Z)) (PMID 2833496, 22578199); TG(20:3(5Z,8Z,11Z)/14:1(9Z)/22:5(7Z,10Z,13Z,16Z,19Z)) (PMID 2833496, 22578199); TG(20:3(5Z,8Z,11Z)/14:1(9Z)/22:6(4Z,7Z,10Z,13Z,16Z,19Z)) (PMID 2833496, 22578199); TG(20:3(5Z,8Z,11Z)/14:1(9Z)/O-18:0) (PMID 2833496, 22578199); TG(20:3(5Z,8Z,11Z)/16:1(9Z)/20:3(5Z,8Z,11Z)) (PMID 2833496, 22578199); TG(20:3(5Z,8Z,11Z)/16:1(9Z)/22:1(13Z)) (PMID 2833496, 22578199); TG(20:3(5Z,8Z,11Z)/16:1(9Z)/24:1(15Z)) (PMID 2833496, 22578199); TG(20:3(5Z,8Z,11Z)/16:1(9Z)/18:2(9Z,12Z)) (PMID 2833496, 22578199); TG(20:3(5Z,8Z,11Z)/16:1(9Z)/18:3(6Z,9Z,12Z)) (PMID 2833496, 22578199); TG(20:3(5Z,8Z,11Z)/16:1(9Z)/20:2n6) (PMID 2833496, 22578199); TG(20:3(5Z,8Z,11Z)/16:1(9Z)/20:3n6) (PMID 2833496, 22578199); TG(20:3(5Z,8Z,11Z)/16:1(9Z)/20:4(5Z,8Z,11Z,14Z)) (PMID 2833496, 22578199); TG(20:3(5Z,8Z,11Z)/16:1(9Z)/22:2(13Z,16Z)) (PMID 2833496, 22578199); TG(20:3(5Z,8Z,11Z)/16:1(9Z)/22:4(7Z,10Z,13Z,16Z)) (PMID 2833496, 22578199); TG(20:3(5Z,8Z,11Z)/16:1(9Z)/22:5(4Z,7Z,10Z,13Z,16Z)) (PMID 2833496, 22578199); TG(20:3(5Z,8Z,11Z)/16:1(9Z)/18:3(9Z,12Z,15Z)) (PMID 2833496, 22578199); TG(20:3(5Z,8Z,11Z)/16:1(9Z)/18:4(6Z,9Z,12Z,15Z)) (PMID 2833496, 22578199); TG(20:3(5Z,8Z,11Z)/16:1(9Z)/20:4(8Z,11Z,14Z,17Z)) (PMID 2833496, 22578199); TG(20:3(5Z,8Z,11Z)/16:1(9Z)/20:5(5Z,8Z,11Z,14Z,17Z)) (PMID 2833496, 22578199); TG(20:3(5Z,8Z,11Z)/16:1(9Z)/22:5(7Z,10Z,13Z,16Z,19Z)) (PMID 2833496, 22578199); TG(20:3(5Z,8Z,11Z)/16:1(9Z)/22:6(4Z,7Z,10Z,13Z,16Z,19Z)) (PMID 2833496, 22578199); TG(20:3(5Z,8Z,11Z)/16:1(9Z)/O-18:0) (PMID 2833496, 22578199); TG(20:3(5Z,8Z,11Z)/18:1(11Z)/20:3(5Z,8Z,11Z)) (PMID 2833496, 22578199); TG(20:3(5Z,8Z,11Z)/18:1(11Z)/22:1(13Z)) (PMID 2833496, 22578199); TG(20:3(5Z,8Z,11Z)/18:1(11Z)/24:1(15Z)) (PMID 2833496, 22578199); TG(20:3(5Z,8Z,11Z)/18:1(11Z)/18:2(9Z,12Z)) (PMID 2833496, 22578199); TG(20:3(5Z,8Z,11Z)/18:1(11Z)/18:3(6Z,9Z,12Z)) (PMID 2833496, 22578199); TG(20:3(5Z,8Z,11Z)/18:1(11Z)/20:2n6) (PMID 2833496, 22578199); TG(20:3(5Z,8Z,11Z)/18:1(11Z)/20:3n6) (PMID 2833496, 22578199); TG(20:3(5Z,8Z,11Z)/18:1(11Z)/20:4(5Z,8Z,11Z,14Z)) (PMID 2833496, 22578199); TG(20:3(5Z,8Z,11Z)/18:1(11Z)/22:2(13Z,16Z)) (PMID 2833496, 22578199); TG(20:3(5Z,8Z,11Z)/18:1(11Z)/22:4(7Z,10Z,13Z,16Z)) (PMID 2833496, 22578199); TG(20:3(5Z,8Z,11Z)/18:1(11Z)/22:5(4Z,7Z,10Z,13Z,16Z)) (PMID 2833496, 22578199); TG(20:3(5Z,8Z,11Z)/18:1(11Z)/18:3(9Z,12Z,15Z)) (PMID 2833496, 22578199); TG(20:3(5Z,8Z,11Z)/18:1(11Z)/18:4(6Z,9Z,12Z,15Z)) (PMID 2833496, 22578199); TG(20:3(5Z,8Z,11Z)/18:1(11Z)/20:4(8Z,11Z,14Z,17Z)) (PMID 2833496, 22578199); TG(20:3(5Z,8Z,11Z)/18:1(11Z)/20:5(5Z,8Z,11Z,14Z,17Z)) (PMID 2833496, 22578199); TG(20:3(5Z,8Z,11Z)/18:1(11Z)/22:5(7Z,10Z,13Z,16Z,19Z)) (PMID 2833496, 22578199); TG(20:3(5Z,8Z,11Z)/18:1(11Z)/22:6(4Z,7Z,10Z,13Z,16Z,19Z)) (PMID 2833496, 22578199); TG(20:3(5Z,8Z,11Z)/18:1(11Z)/O-18:0) (PMID 2833496, 22578199); TG(20:3(5Z,8Z,11Z)/18:1(9Z)/20:3(5Z,8Z,11Z)) (PMID 2833496, 22578199); TG(20:3(5Z,8Z,11Z)/18:1(9Z)/22:1(13Z)) (PMID 2833496, 22578199); TG(20:3(5Z,8Z,11Z)/18:1(9Z)/24:1(15Z)) (PMID 2833496, 22578199); TG(20:3(5Z,8Z,11Z)/18:1(9Z)/18:2(9Z,12Z)) (PMID 2833496, 22578199); TG(20:3(5Z,8Z,11Z)/18:1(9Z)/18:3(6Z,9Z,12Z)) (PMID 2833496, 22578199); TG(20:3(5Z,8Z,11Z)/18:1(9Z)/20:2n6) (PMID 2833496, 22578199); TG(20:3(5Z,8Z,11Z)/18:1(9Z)/20:3n6) (PMID 2833496, 22578199); TG(20:3(5Z,8Z,11Z)/18:1(9Z)/20:4(5Z,8Z,11Z,14Z)) (PMID 2833496, 22578199); TG(20:3(5Z,8Z,11Z)/18:1(9Z)/22:2(13Z,16Z)) (PMID 2833496, 22578199); TG(20:3(5Z,8Z,11Z)/18:1(9Z)/22:4(7Z,10Z,13Z,16Z)) (PMID 2833496, 22578199); TG(20:3(5Z,8Z,11Z)/18:1(9Z)/22:5(4Z,7Z,10Z,13Z,16Z)) (PMID 2833496, 22578199); TG(20:3(5Z,8Z,11Z)/18:1(9Z)/18:3(9Z,12Z,15Z)) (PMID 2833496, 22578199); TG(20:3(5Z,8Z,11Z)/18:1(9Z)/18:4(6Z,9Z,12Z,15Z)) (PMID 2833496, 22578199); TG(20:3(5Z,8Z,11Z)/18:1(9Z)/20:4(8Z,11Z,14Z,17Z)) (PMID 2833496, 22578199); TG(20:3(5Z,8Z,11Z)/18:1(9Z)/20:5(5Z,8Z,11Z,14Z,17Z)) (PMID 2833496, 22578199); TG(20:3(5Z,8Z,11Z)/18:1(9Z)/22:5(7Z,10Z,13Z,16Z,19Z)) (PMID 2833496, 22578199); TG(20:3(5Z,8Z,11Z)/18:1(9Z)/22:6(4Z,7Z,10Z,13Z,16Z,19Z)) (PMID 2833496, 22578199); TG(20:3(5Z,8Z,11Z)/18:1(9Z)/O-18:0) (PMID 2833496, 22578199); TG(20:3(5Z,8Z,11Z)/20:1(11Z)/20:3(5Z,8Z,11Z)) (PMID 2833496, 22578199); TG(20:3(5Z,8Z,11Z)/20:1(11Z)/22:1(13Z)) (PMID 2833496, 22578199); TG(20:3(5Z,8Z,11Z)/20:1(11Z)/24:1(15Z)) (PMID 2833496, 22578199); TG(20:3(5Z,8Z,11Z)/20:1(11Z)/18:2(9Z,12Z)) (PMID 2833496, 22578199); TG(20:3(5Z,8Z,11Z)/20:1(11Z)/18:3(6Z,9Z,12Z)) (PMID 2833496, 22578199); TG(20:3(5Z,8Z,11Z)/20:1(11Z)/20:2n6) (PMID 2833496, 22578199); TG(20:3(5Z,8Z,11Z)/20:1(11Z)/20:3n6) (PMID 2833496, 22578199); TG(20:3(5Z,8Z,11Z)/20:1(11Z)/20:4(5Z,8Z,11Z,14Z)) (PMID 2833496, 22578199); TG(20:3(5Z,8Z,11Z)/20:1(11Z)/22:2(13Z,16Z)) (PMID 2833496, 22578199); TG(20:3(5Z,8Z,11Z)/20:1(11Z)/22:4(7Z,10Z,13Z,16Z)) (PMID 2833496, 22578199); TG(20:3(5Z,8Z,11Z)/20:1(11Z)/22:5(4Z,7Z,10Z,13Z,16Z)) (PMID 2833496, 22578199); TG(20:3(5Z,8Z,11Z)/20:1(11Z)/18:3(9Z,12Z,15Z)) (PMID 2833496, 22578199); TG(20:3(5Z,8Z,11Z)/20:1(11Z)/18:4(6Z,9Z,12Z,15Z)) (PMID 2833496, 22578199); TG(20:3(5Z,8Z,11Z)/20:1(11Z)/20:4(8Z,11Z,14Z,17Z)) (PMID 2833496, 22578199); TG(20:3(5Z,8Z,11Z)/20:1(11Z)/20:5(5Z,8Z,11Z,14Z,17Z)) (PMID 2833496, 22578199); TG(20:3(5Z,8Z,11Z)/20:1(11Z)/22:5(7Z,10Z,13Z,16Z,19Z)) (PMID 2833496, 22578199); TG(20:3(5Z,8Z,11Z)/20:1(11Z)/22:6(4Z,7Z,10Z,13Z,16Z,19Z)) (PMID 2833496, 22578199); TG(20:3(5Z,8Z,11Z)/20:1(11Z)/O-18:0) (PMID 2833496, 22578199); TG(20:3(5Z,8Z,11Z)/20:3(5Z,8Z,11Z)/20:3(5Z,8Z,11Z)) (PMID 2833496, 22578199); TG(20:3(5Z,8Z,11Z)/20:3(5Z,8Z,11Z)/22:1(13Z)) (PMID 2833496, 22578199); TG(20:3(5Z,8Z,11Z)/20:3(5Z,8Z,11Z)/24:1(15Z)) (PMID 2833496, 22578199); TG(20:3(5Z,8Z,11Z)/20:3(5Z,8Z,11Z)/18:2(9Z,12Z)) (PMID 2833496, 22578199); TG(20:3(5Z,8Z,11Z)/20:3(5Z,8Z,11Z)/18:3(6Z,9Z,12Z)) (PMID 2833496, 22578199); TG(20:3(5Z,8Z,11Z)/20:3(5Z,8Z,11Z)/20:2n6) (PMID 2833496, 22578199); TG(20:3(5Z,8Z,11Z)/20:3(5Z,8Z,11Z)/20:3n6) (PMID 2833496, 22578199); TG(20:3(5Z,8Z,11Z)/20:3(5Z,8Z,11Z)/20:4(5Z,8Z,11Z,14Z)) (PMID 2833496, 22578199); TG(20:3(5Z,8Z,11Z)/20:3(5Z,8Z,11Z)/22:2(13Z,16Z)) (PMID 2833496, 22578199); TG(20:3(5Z,8Z,11Z)/20:3(5Z,8Z,11Z)/22:4(7Z,10Z,13Z,16Z)) (PMID 2833496, 22578199); TG(20:3(5Z,8Z,11Z)/20:3(5Z,8Z,11Z)/22:5(4Z,7Z,10Z,13Z,16Z)) (PMID 2833496, 22578199); TG(20:3(5Z,8Z,11Z)/20:3(5Z,8Z,11Z)/18:3(9Z,12Z,15Z)) (PMID 2833496, 22578199); TG(20:3(5Z,8Z,11Z)/20:3(5Z,8Z,11Z)/18:4(6Z,9Z,12Z,15Z)) (PMID 2833496, 22578199); TG(20:3(5Z,8Z,11Z)/20:3(5Z,8Z,11Z)/20:4(8Z,11Z,14Z,17Z)) (PMID 2833496, 22578199); TG(20:3(5Z,8Z,11Z)/20:3(5Z,8Z,11Z)/20:5(5Z,8Z,11Z,14Z,17Z)) (PMID 2833496, 22578199); TG(20:3(5Z,8Z,11Z)/20:3(5Z,8Z,11Z)/22:5(7Z,10Z,13Z,16Z,19Z)) (PMID 2833496, 22578199); TG(20:3(5Z,8Z,11Z)/20:3(5Z,8Z,11Z)/22:6(4Z,7Z,10Z,13Z,16Z,19Z)) (PMID 2833496, 22578199); TG(20:3(5Z,8Z,11Z)/20:3(5Z,8Z,11Z)/O-18:0) (PMID 2833496, 22578199); TG(20:3(5Z,8Z,11Z)/22:1(13Z)/20:3(5Z,8Z,11Z)) (PMID 2833496, 22578199); TG(20:3(5Z,8Z,11Z)/22:1(13Z)/22:1(13Z)) (PMID 2833496, 22578199); TG(20:3(5Z,8Z,11Z)/22:1(13Z)/24:1(15Z)) (PMID 2833496, 22578199); TG(20:3(5Z,8Z,11Z)/22:1(13Z)/18:2(9Z,12Z)) (PMID 2833496, 22578199); TG(20:3(5Z,8Z,11Z)/22:1(13Z)/18:3(6Z,9Z,12Z)) (PMID 2833496, 22578199); TG(20:3(5Z,8Z,11Z)/22:1(13Z)/20:2n6) (PMID 2833496, 22578199); TG(20:3(5Z,8Z,11Z)/22:1(13Z)/20:3n6) (PMID 2833496, 22578199); TG(20:3(5Z,8Z,11Z)/22:1(13Z)/20:4(5Z,8Z,11Z,14Z)) (PMID 2833496, 22578199); TG(20:3(5Z,8Z,11Z)/22:1(13Z)/22:2(13Z,16Z)) (PMID 2833496, 22578199); TG(20:3(5Z,8Z,11Z)/22:1(13Z)/22:4(7Z,10Z,13Z,16Z)) (PMID 2833496, 22578199); TG(20:3(5Z,8Z,11Z)/22:1(13Z)/22:5(4Z,7Z,10Z,13Z,16Z)) (PMID 2833496, 22578199); TG(20:3(5Z,8Z,11Z)/22:1(13Z)/18:3(9Z,12Z,15Z)) (PMID 2833496, 22578199); TG(20:3(5Z,8Z,11Z)/22:1(13Z)/18:4(6Z,9Z,12Z,15Z)) (PMID 2833496, 22578199); TG(20:3(5Z,8Z,11Z)/22:1(13Z)/20:4(8Z,11Z,14Z,17Z)) (PMID 2833496, 22578199); TG(20:3(5Z,8Z,11Z)/22:1(13Z)/20:5(5Z,8Z,11Z,14Z,17Z)) (PMID 2833496, 22578199); TG(20:3(5Z,8Z,11Z)/22:1(13Z)/22:5(7Z,10Z,13Z,16Z,19Z)) (PMID 2833496, 22578199); TG(20:3(5Z,8Z,11Z)/22:1(13Z)/22:6(4Z,7Z,10Z,13Z,16Z,19Z)) (PMID 2833496, 22578199); TG(20:3(5Z,8Z,11Z)/22:1(13Z)/O-18:0) (PMID 2833496, 22578199); TG(20:3(5Z,8Z,11Z)/24:1(15Z)/20:3(5Z,8Z,11Z)) (PMID 2833496, 22578199); TG(20:3(5Z,8Z,11Z)/24:1(15Z)/22:1(13Z)) (PMID 2833496, 22578199); TG(20:3(5Z,8Z,11Z)/24:1(15Z)/24:1(15Z)) (PMID 2833496, 22578199); TG(20:3(5Z,8Z,11Z)/24:1(15Z)/18:2(9Z,12Z)) (PMID 2833496, 22578199); TG(20:3(5Z,8Z,11Z)/24:1(15Z)/18:3(6Z,9Z,12Z)) (PMID 2833496, 22578199); TG(20:3(5Z,8Z,11Z)/24:1(15Z)/20:2n6) (PMID 2833496, 22578199); TG(20:3(5Z,8Z,11Z)/24:1(15Z)/20:3n6) (PMID 2833496, 22578199); TG(20:3(5Z,8Z,11Z)/24:1(15Z)/20:4(5Z,8Z,11Z,14Z)) (PMID 2833496, 22578199); TG(20:3(5Z,8Z,11Z)/24:1(15Z)/22:2(13Z,16Z)) (PMID 2833496, 22578199); TG(20:3(5Z,8Z,11Z)/24:1(15Z)/22:4(7Z,10Z,13Z,16Z)) (PMID 2833496, 22578199); TG(20:3(5Z,8Z,11Z)/24:1(15Z)/22:5(4Z,7Z,10Z,13Z,16Z)) (PMID 2833496, 22578199); TG(20:3(5Z,8Z,11Z)/24:1(15Z)/18:3(9Z,12Z,15Z)) (PMID 2833496, 22578199); TG(20:3(5Z,8Z,11Z)/24:1(15Z)/18:4(6Z,9Z,12Z,15Z)) (PMID 2833496, 22578199); TG(20:3(5Z,8Z,11Z)/24:1(15Z)/20:4(8Z,11Z,14Z,17Z)) (PMID 2833496, 22578199); TG(20:3(5Z,8Z,11Z)/24:1(15Z)/20:5(5Z,8Z,11Z,14Z,17Z)) (PMID 2833496, 22578199); TG(20:3(5Z,8Z,11Z)/24:1(15Z)/22:5(7Z,10Z,13Z,16Z,19Z)) (PMID 2833496, 22578199); TG(20:3(5Z,8Z,11Z)/24:1(15Z)/22:6(4Z,7Z,10Z,13Z,16Z,19Z)) (PMID 2833496, 22578199); TG(20:3(5Z,8Z,11Z)/24:1(15Z)/O-18:0) (PMID 2833496, 22578199); TG(20:3(5Z,8Z,11Z)/18:2(9Z,12Z)/20:3(5Z,8Z,11Z)) (PMID 2833496, 22578199); TG(20:3(5Z,8Z,11Z)/18:2(9Z,12Z)/22:1(13Z)) (PMID 2833496, 22578199); TG(20:3(5Z,8Z,11Z)/18:2(9Z,12Z)/24:1(15Z)) (PMID 2833496, 22578199); TG(20:3(5Z,8Z,11Z)/18:2(9Z,12Z)/18:2(9Z,12Z)) (PMID 2833496, 22578199); TG(20:3(5Z,8Z,11Z)/18:2(9Z,12Z)/18:3(6Z,9Z,12Z)) (PMID 2833496, 22578199); TG(20:3(5Z,8Z,11Z)/18:2(9Z,12Z)/20:2n6) (PMID 2833496, 22578199); TG(20:3(5Z,8Z,11Z)/18:2(9Z,12Z)/20:3n6) (PMID 2833496, 22578199); TG(20:3(5Z,8Z,11Z)/18:2(9Z,12Z)/20:4(5Z,8Z,11Z,14Z)) (PMID 2833496, 22578199); TG(20:3(5Z,8Z,11Z)/18:2(9Z,12Z)/22:2(13Z,16Z)) (PMID 2833496, 22578199); TG(20:3(5Z,8Z,11Z)/18:2(9Z,12Z)/22:4(7Z,10Z,13Z,16Z)) (PMID 2833496, 22578199); TG(20:3(5Z,8Z,11Z)/18:2(9Z,12Z)/22:5(4Z,7Z,10Z,13Z,16Z)) (PMID 2833496, 22578199); TG(20:3(5Z,8Z,11Z)/18:2(9Z,12Z)/18:3(9Z,12Z,15Z)) (PMID 2833496, 22578199); TG(20:3(5Z,8Z,11Z)/18:2(9Z,12Z)/18:4(6Z,9Z,12Z,15Z)) (PMID 2833496, 22578199); TG(20:3(5Z,8Z,11Z)/18:2(9Z,12Z)/20:4(8Z,11Z,14Z,17Z)) (PMID 2833496, 22578199); TG(20:3(5Z,8Z,11Z)/18:2(9Z,12Z)/20:5(5Z,8Z,11Z,14Z,17Z)) (PMID 2833496, 22578199); TG(20:3(5Z,8Z,11Z)/18:2(9Z,12Z)/22:5(7Z,10Z,13Z,16Z,19Z)) (PMID 2833496, 22578199); TG(20:3(5Z,8Z,11Z)/18:2(9Z,12Z)/22:6(4Z,7Z,10Z,13Z,16Z,19Z)) (PMID 2833496, 22578199); TG(20:3(5Z,8Z,11Z)/18:2(9Z,12Z)/O-18:0) (PMID 2833496, 22578199); TG(20:3(5Z,8Z,11Z)/18:3(6Z,9Z,12Z)/20:3(5Z,8Z,11Z)) (PMID 2833496, 22578199); TG(20:3(5Z,8Z,11Z)/18:3(6Z,9Z,12Z)/22:1(13Z)) (PMID 2833496, 22578199); TG(20:3(5Z,8Z,11Z)/18:3(6Z,9Z,12Z)/24:1(15Z)) (PMID 2833496, 22578199); TG(20:3(5Z,8Z,11Z)/18:3(6Z,9Z,12Z)/18:2(9Z,12Z)) (PMID 2833496, 22578199); TG(20:3(5Z,8Z,11Z)/18:3(6Z,9Z,12Z)/18:3(6Z,9Z,12Z)) (PMID 2833496, 22578199); TG(20:3(5Z,8Z,11Z)/18:3(6Z,9Z,12Z)/20:2n6) (PMID 2833496, 22578199); TG(20:3(5Z,8Z,11Z)/18:3(6Z,9Z,12Z)/20:3n6) (PMID 2833496, 22578199); TG(20:3(5Z,8Z,11Z)/18:3(6Z,9Z,12Z)/20:4(5Z,8Z,11Z,14Z)) (PMID 2833496, 22578199); TG(20:3(5Z,8Z,11Z)/18:3(6Z,9Z,12Z)/22:2(13Z,16Z)) (PMID 2833496, 22578199); TG(20:3(5Z,8Z,11Z)/18:3(6Z,9Z,12Z)/22:4(7Z,10Z,13Z,16Z)) (PMID 2833496, 22578199); TG(20:3(5Z,8Z,11Z)/18:3(6Z,9Z,12Z)/22:5(4Z,7Z,10Z,13Z,16Z)) (PMID 2833496, 22578199); TG(20:3(5Z,8Z,11Z)/18:3(6Z,9Z,12Z)/18:3(9Z,12Z,15Z)) (PMID 2833496, 22578199); TG(20:3(5Z,8Z,11Z)/18:3(6Z,9Z,12Z)/18:4(6Z,9Z,12Z,15Z)) (PMID 2833496, 22578199); TG(20:3(5Z,8Z,11Z)/18:3(6Z,9Z,12Z)/20:4(8Z,11Z,14Z,17Z)) (PMID 2833496, 22578199); TG(20:3(5Z,8Z,11Z)/18:3(6Z,9Z,12Z)/20:5(5Z,8Z,11Z,14Z,17Z)) (PMID 2833496, 22578199); TG(20:3(5Z,8Z,11Z)/18:3(6Z,9Z,12Z)/22:5(7Z,10Z,13Z,16Z,19Z)) (PMID 2833496, 22578199); TG(20:3(5Z,8Z,11Z)/18:3(6Z,9Z,12Z)/22:6(4Z,7Z,10Z,13Z,16Z,19Z)) (PMID 2833496, 22578199); TG(20:3(5Z,8Z,11Z)/18:3(6Z,9Z,12Z)/O-18:0) (PMID 2833496, 22578199); TG(20:3(5Z,8Z,11Z)/20:2n6/20:3(5Z,8Z,11Z)) (PMID 2833496, 22578199); TG(20:3(5Z,8Z,11Z)/20:2n6/22:1(13Z)) (PMID 2833496, 22578199); TG(20:3(5Z,8Z,11Z)/20:2n6/24:1(15Z)) (PMID 2833496, 22578199); TG(20:3(5Z,8Z,11Z)/20:2n6/18:2(9Z,12Z)) (PMID 2833496, 22578199); TG(20:3(5Z,8Z,11Z)/20:2n6/18:3(6Z,9Z,12Z)) (PMID 2833496, 22578199); TG(20:3(5Z,8Z,11Z)/20:2n6/20:2n6) (PMID 2833496, 22578199); TG(20:3(5Z,8Z,11Z)/20:2n6/20:3n6) (PMID 2833496, 22578199); TG(20:3(5Z,8Z,11Z)/20:2n6/20:4(5Z,8Z,11Z,14Z)) (PMID 2833496, 22578199); TG(20:3(5Z,8Z,11Z)/20:2n6/22:2(13Z,16Z)) (PMID 2833496, 22578199); TG(20:3(5Z,8Z,11Z)/20:2n6/22:4(7Z,10Z,13Z,16Z)) (PMID 2833496, 22578199); TG(20:3(5Z,8Z,11Z)/20:2n6/22:5(4Z,7Z,10Z,13Z,16Z)) (PMID 2833496, 22578199); TG(20:3(5Z,8Z,11Z)/20:2n6/18:3(9Z,12Z,15Z)) (PMID 2833496, 22578199); TG(20:3(5Z,8Z,11Z)/20:2n6/18:4(6Z,9Z,12Z,15Z)) (PMID 2833496, 22578199); TG(20:3(5Z,8Z,11Z)/20:2n6/20:4(8Z,11Z,14Z,17Z)) (PMID 2833496, 22578199); TG(20:3(5Z,8Z,11Z)/20:2n6/20:5(5Z,8Z,11Z,14Z,17Z)) (PMID 2833496, 22578199); TG(20:3(5Z,8Z,11Z)/20:2n6/22:5(7Z,10Z,13Z,16Z,19Z)) (PMID 2833496, 22578199); TG(20:3(5Z,8Z,11Z)/20:2n6/22:6(4Z,7Z,10Z,13Z,16Z,19Z)) (PMID 2833496, 22578199); TG(20:3(5Z,8Z,11Z)/20:2n6/O-18:0) (PMID 2833496, 22578199); TG(20:3(5Z,8Z,11Z)/20:3n6/20:3(5Z,8Z,11Z)) (PMID 2833496, 22578199); TG(20:3(5Z,8Z,11Z)/20:3n6/22:1(13Z)) (PMID 2833496, 22578199); TG(20:3(5Z,8Z,11Z)/20:3n6/24:1(15Z)) (PMID 2833496, 22578199); TG(20:3(5Z,8Z,11Z)/20:3n6/18:2(9Z,12Z)) (PMID 2833496, 22578199); TG(20:3(5Z,8Z,11Z)/20:3n6/18:3(6Z,9Z,12Z)) (PMID 2833496, 22578199); TG(20:3(5Z,8Z,11Z)/20:3n6/20:2n6) (PMID 2833496, 22578199); TG(20:3(5Z,8Z,11Z)/20:3n6/20:3n6) (PMID 2833496, 22578199); TG(20:3(5Z,8Z,11Z)/20:3n6/20:4(5Z,8Z,11Z,14Z)) (PMID 2833496, 22578199); TG(20:3(5Z,8Z,11Z)/20:3n6/22:2(13Z,16Z)) (PMID 2833496, 22578199); TG(20:3(5Z,8Z,11Z)/20:3n6/22:4(7Z,10Z,13Z,16Z)) (PMID 2833496, 22578199); TG(20:3(5Z,8Z,11Z)/20:3n6/22:5(4Z,7Z,10Z,13Z,16Z)) (PMID 2833496, 22578199); TG(20:3(5Z,8Z,11Z)/20:3n6/18:3(9Z,12Z,15Z)) (PMID 2833496, 22578199); TG(20:3(5Z,8Z,11Z)/20:3n6/18:4(6Z,9Z,12Z,15Z)) (PMID 2833496, 22578199); TG(20:3(5Z,8Z,11Z)/20:3n6/20:4(8Z,11Z,14Z,17Z)) (PMID 2833496, 22578199); TG(20:3(5Z,8Z,11Z)/20:3n6/20:5(5Z,8Z,11Z,14Z,17Z)) (PMID 2833496, 22578199); TG(20:3(5Z,8Z,11Z)/20:3n6/22:5(7Z,10Z,13Z,16Z,19Z)) (PMID 2833496, 22578199); TG(20:3(5Z,8Z,11Z)/20:3n6/22:6(4Z,7Z,10Z,13Z,16Z,19Z)) (PMID 2833496, 22578199); TG(20:3(5Z,8Z,11Z)/20:3n6/O-18:0) (PMID 2833496, 22578199); TG(20:3(5Z,8Z,11Z)/20:4(5Z,8Z,11Z,14Z)/20:3(5Z,8Z,11Z)) (PMID 2833496, 22578199); TG(20:3(5Z,8Z,11Z)/20:4(5Z,8Z,11Z,14Z)/22:1(13Z)) (PMID 2833496, 22578199); TG(20:3(5Z,8Z,11Z)/20:4(5Z,8Z,11Z,14Z)/24:1(15Z)) (PMID 2833496, 22578199); TG(20:3(5Z,8Z,11Z)/20:4(5Z,8Z,11Z,14Z)/18:2(9Z,12Z)) (PMID 2833496, 22578199); TG(20:3(5Z,8Z,11Z)/20:4(5Z,8Z,11Z,14Z)/18:3(6Z,9Z,12Z)) (PMID 2833496, 22578199); TG(20:3(5Z,8Z,11Z)/20:4(5Z,8Z,11Z,14Z)/20:2n6) (PMID 2833496, 22578199); TG(20:3(5Z,8Z,11Z)/20:4(5Z,8Z,11Z,14Z)/20:3n6) (PMID 2833496, 22578199); TG(20:3(5Z,8Z,11Z)/20:4(5Z,8Z,11Z,14Z)/20:4(5Z,8Z,11Z,14Z)) (PMID 2833496, 22578199); TG(20:3(5Z,8Z,11Z)/20:4(5Z,8Z,11Z,14Z)/22:2(13Z,16Z)) (PMID 2833496, 22578199); TG(20:3(5Z,8Z,11Z)/20:4(5Z,8Z,11Z,14Z)/22:4(7Z,10Z,13Z,16Z)) (PMID 2833496, 22578199); TG(20:3(5Z,8Z,11Z)/20:4(5Z,8Z,11Z,14Z)/22:5(4Z,7Z,10Z,13Z,16Z)) (PMID 2833496, 22578199); TG(20:3(5Z,8Z,11Z)/20:4(5Z,8Z,11Z,14Z)/18:3(9Z,12Z,15Z)) (PMID 2833496, 22578199); TG(20:3(5Z,8Z,11Z)/20:4(5Z,8Z,11Z,14Z)/18:4(6Z,9Z,12Z,15Z)) (PMID 2833496, 22578199); TG(20:3(5Z,8Z,11Z)/20:4(5Z,8Z,11Z,14Z)/20:4(8Z,11Z,14Z,17Z)) (PMID 2833496, 22578199); TG(20:3(5Z,8Z,11Z)/20:4(5Z,8Z,11Z,14Z)/20:5(5Z,8Z,11Z,14Z,17Z)) (PMID 2833496, 22578199); TG(20:3(5Z,8Z,11Z)/20:4(5Z,8Z,11Z,14Z)/22:5(7Z,10Z,13Z,16Z,19Z)) (PMID 2833496, 22578199)

Protein: Cholesteryl ester transfer protein (gene CETP, UniProt P11597, HMDBP01622, locus 16q21); also called Lipid transfer protein I (part 25 of 41)